Purine and Pyrimidine Biosynthesis in Merdibacter massiliensis Marseille P3254
Subsystem of EMBL GEMs Merdibacter massiliensis Marseille P3254, a genome-scale metabolic model of Merdibacter massiliensis Marseille P3254. It holds 21 reactions and 22 genes.
The model file names no subsystems; reactions are grouped by the subsystem or pathway that their identifiers have in BiGG, VMH, KEGG or MetaCyc, so a group may be only a fragment of its pathway.

- L-Aspartate + GTP + IMP -> N6-(1,2-Dicarboxyethyl)-AMP + GDP + 2 H+ + Phosphate in the cytosol. Adenylosuccinate synthase (EC 6.3.4.4), encoded by WP_075877200.1.
- N6-(1,2-Dicarboxyethyl)-AMP <-> AMP + Fumarate in the cytosol. Adenylsuccinate lyase (EC 4.3.2.2), encoded by WP_075877204.1.
- (S)-2-[5-Amino-1-(5-phospho-D-ribosyl)imidazole-4-carboxamido]succinate <-> 5-Amino-1-(5-Phospho-D-ribosyl)imidazole-4-carboxamide + Fumarate in the cytosol. Adenylosuccinate lyase (EC 4.3.2.2), encoded by WP_075877204.1.
- 10-Formyltetrahydrofolate + 5-Amino-1-(5-Phospho-D-ribosyl)imidazole-4-carboxamide <-> 5-Formamido-1-(5-phospho-D-ribosyl)imidazole-4-carboxamide + 5,6,7,8-Tetrahydrofolate in the cytosol. Phosphoribosylaminoimidazolecarboxamide formyltransferase (EC 2.1.2.3), encoded by WP_075877320.1.
- 10-Formyltetrahydrofolate + N1-(5-Phospho-D-ribosyl)glycinamide <-> N2-Formyl-N1-(5-phospho-D-ribosyl)glycinamide + H+ + 5,6,7,8-Tetrahydrofolate in the cytosol. Phosphoribosylglycinamide formyltransferase (EC 2.1.2.2), encoded by WP_075877319.1.
- ATP + N2-Formyl-N1-(5-phospho-D-ribosyl)glycinamide + L-Glutamine + H2O -> ADP + 2-(Formamido)-N1-(5-phospho-D-ribosyl)acetamidine + L-Glutamate + H+ + Phosphate in the cytosol. Phosphoribosylformylglycinamidine synthase (EC 6.3.5.3), encoded by WP_075877317.1.
- ATP + 2-(Formamido)-N1-(5-phospho-D-ribosyl)acetamidine -> ADP + 5-amino-1-(5-phospho-D-ribosyl)imidazole + 2 H+ + Phosphate in the cytosol. Phosphoribosylaminoimidazole synthase (EC 6.3.3.1), encoded by WP_075877318.1.
- 5-amino-1-(5-phospho-D-ribosyl)imidazole + ATP + Bicarbonate -> 5-phosphoribosyl-5-carboxyaminoimidazole + ADP + H+ + Phosphate in the cytosol. Phosphoribosylaminoimidazole carboxylase (EC 6.3.4.18), no gene assigned.
- 5-amino-1-(5-phospho-D-ribosyl)imidazole-4-carboxylate <-> 5-phosphoribosyl-5-carboxyaminoimidazole in the cytosol. Phosphoribosylaminoimidazole carboxylase (mutase rxn) (EC 5.4.99.18), encoded by WP_075877316.1.
- L-Aspartate + Carbamoyl phosphate -> N-Carbamoyl-L-aspartate + H+ + Phosphate in the cytosol. Aspartate carbamoyltransferase (EC 2.1.3.2), encoded by WP_075877091.1 or WP_075877741.1.
- (S)-Dihydroorotate + H2O <-> N-Carbamoyl-L-aspartate + H+ in the cytosol. Dihydroorotase (EC 3.5.2.3), encoded by WP_075877091.1 or WP_075877740.1.
- ATP + L-Glutamine + H2O + UTP -> ADP + CTP + L-Glutamate + 2 H+ + Phosphate in the cytosol. CTP synthase (glutamine) (EC 6.3.4.2), encoded by WP_075877833.1.
- (S)-Dihydroorotate + O2 -> Hydrogen peroxide + Orotate in the cytosol. Dihydoorotic acid dehydrogenase  irreversible (EC 1.3.99.11), encoded by WP_075877736.1 and WP_075877737.1.
- Orotidine 5'-phosphate + Diphosphate <-> Orotate + 5-Phospho-alpha-D-ribose 1-diphosphate in the cytosol. Orotate phosphoribosyltransferase (EC 2.4.2.10), encoded by WP_075877730.1.
- L-Glutamine + H2O + 5-Phospho-alpha-D-ribose 1-diphosphate -> L-Glutamate + Diphosphate + 5-Phospho-beta-D-ribosylamine in the cytosol. Glutamine phosphoribosyldiphosphate amidotransferase (EC 2.4.2.14), encoded by WP_075877186.1 or WP_075878040.1.
- ATP + Glycine + 5-Phospho-beta-D-ribosylamine <-> ADP + N1-(5-Phospho-D-ribosyl)glycinamide + H+ + Phosphate in the cytosol. Phosphoribosylglycinamide synthase (EC 6.3.4.13), encoded by WP_075877526.1.
- H2O + IMP + Nicotinamide adenine dinucleotide -> H+ + Nicotinamide adenine dinucleotide - reduced + Xanthosine 5'-phosphate in the cytosol. IMP dehydrogenase (EC 1.1.1.205), encoded by WP_075876789.1.
- ATP + L-Glutamine + H2O + Xanthosine 5'-phosphate -> AMP + L-Glutamate + GMP + 2 H+ + Diphosphate in the cytosol. GMP synthase (EC 6.3.5.2), encoded by WP_075878384.1.
- DATP + GMP <-> DADP + GDP in the cytosol. Guanylate kinase  GMPdATP (EC 2.7.4.8), encoded by WP_075877681.1.
- H+ + Orotidine 5'-phosphate -> CO2 + UMP in the cytosol. Orotidine-5'-phosphate decarboxylase (EC 4.1.1.23), encoded by WP_075877735.1.
- 5-amino-1-(5-phospho-D-ribosyl)imidazole-4-carboxylate + L-Aspartate + ATP -> (S)-2-[5-Amino-1-(5-phospho-D-ribosyl)imidazole-4-carboxamido]succinate + ADP + H+ + Phosphate in the cytosol. Phosphoribosylaminoimidazolesuccinocarboxamide synthase (EC 6.3.2.6), encoded by WP_075877202.1.